One subsystem of Path2Models BMID000000142503, a genome-scale metabolic model of Cronobacter sakazakii ES15: 20 reactions and 20 genes.
The model assigns no subsystems; reactions are grouped by the KEGG pathway of their KEGG reaction, so a group may be only a fragment of its pathway. Arrows are two-way because the pipeline did not curate directions.

- H(+) + 2 pyruvate <-> CO(2) + 2-acetyllactate in the intracellular. pyruvate:pyruvate acetaldehydetransferase (decarboxylating) (EC 2.2.1.6, 4.1.3.18), encoded by ES15_1122 or ES15_3243 or ES15_3244 or ES15_3711 or ES15_3712.
- H(+) + 2-acetyllactate + NADPH <-> NADP(+) + 2,3-dihydroxy-3-methylbutanoate in the intracellular. 2,3-Dihydroxy-3-methylbutanoate:NADP+ oxidoreductase (isomerizing) (EC 1.1.1.86), encoded by ES15_3706.
- 2,3-dihydroxy-3-methylbutanoate <-> H2O + 3-methyl-2-oxobutanoate in the intracellular. 2,3-Dihydroxy-3-methylbutanoate hydro-lyase (EC 4.2.1.9), encoded by ES15_3709.
- 3-methyl-2-oxobutanoate + L-glutamate <-> L-valine zwitterion + 2-oxoglutarate in the intracellular. L-Valine:2-oxoglutarate aminotransferase (EC 2.6.1.42, 2.6.1.6), encoded by ES15_3710 or ES15_0126 or ES15_1184.
- (6R)-5,10-methylenetetrahydrofolate + H2O + 3-methyl-2-oxobutanoate <-> (6S)-5,6,7,8-tetrahydrofolate + 2-dehydropantoate in the intracellular. 5,10-Methylenetetrahydrofolate:3-methyl-2-oxobutanoate hydroxymethyltransferase (EC 2.1.2.11), encoded by ES15_3187.
- H(+) + NADPH + 2-dehydropantoate <-> NADP(+) + (R)-pantoate in the intracellular. (R)-Pantoate:NADP+ 2-oxidoreductase (EC 1.1.1.169), encoded by ES15_2960.
- H(+) + diphosphate(3-) + AMP + (R)-pantothenate <-> beta-alanine zwitterion + ATP + (R)-pantoate in the intracellular. (R)-Pantoate:beta-alanine ligase (AMP-forming) (EC 6.3.2.1), encoded by ES15_3188.
- H(+) + L-aspartate(1-) <-> CO(2) + beta-alanine zwitterion in the intracellular. L-aspartate 1-carboxy-lyase (beta-alanine-forming) (EC 4.1.1.11, 4.1.1.15), encoded by ES15_3189.
- H2O + (R)-pantothenate <-> beta-alanine zwitterion + (R)-pantoate in the intracellular. Pantothenate amidohydrolase (EC 3.5.1.22), encoded by ES15_3188.
- H(+) + N-[(R)-4-phosphonatopantothenoyl]-L-cysteinate <-> CO(2) + D-pantetheine 4'-phosphate in the intracellular. N-[(R)-4'-Phosphopantothenoyl]-L-cysteine carboxy-lyase (EC 4.1.1.36), encoded by ES15_0066.
- H2O + holo-[acyl-carrier protein] <-> apo-[acyl-carrier protein] + D-pantetheine 4'-phosphate in the intracellular. [Acyl-carrier-protein] 4'-pantetheine-phosphohydrolase (EC 3.1.4.14), encoded by ES15_2980.
- CoA + apo-[acyl-carrier protein] <-> adenosine 3',5'-bisphosphate + holo-[acyl-carrier protein] in the intracellular. CoA:apo-[acyl-carrier-protein] pantetheinephosphotransferase (EC 2.7.8.-, 2.7.8.7), encoded by ES15_0969.
- H(+) + D-pantetheine 4'-phosphate + ADP <-> pantetheine + ATP in the intracellular. ATP:pantothenate 4'-phosphotransferase (EC 2.7.1.33, 2.7.1.34), encoded by ES15_3638.
- H(+) + ATP + D-pantetheine 4'-phosphate <-> diphosphate(3-) + 3'-dephospho-CoA(2-) in the intracellular. ATP:pantetheine-4'-phosphate adenylyltransferase (EC 2.7.7.3), encoded by ES15_0071.
- H(+) + CoA + ADP <-> ATP + 3'-dephospho-CoA(2-) in the intracellular. ATP:dephospho-CoA 3'-phosphotransferase (EC 2.7.1.24), encoded by ES15_3220.
- H2O + 3'-dephospho-CoA(2-) <-> 2 H(+) + AMP + D-pantetheine 4'-phosphate in the intracellular. Dephospho-CoA nucleotidohydrolase (EC 3.6.1.9), encoded by ES15_0071.
- H(+) + diphosphate(3-) + AMP + N-[(R)-4-phosphonatopantothenoyl]-L-cysteinate <-> ATP + (R)-4'-phosphopantothenate + L-cysteine zwitterion in the intracellular. (R)-4'-Phosphopantothenate:L-cysteine ligase (EC 6.3.2.5), encoded by ES15_0066.
- (R)-4'-phosphopantothenate + L-cysteine zwitterion + CTP(3-) <-> H(+) + diphosphate(3-) + CMP + N-[(R)-4-phosphonatopantothenoyl]-L-cysteinate in the intracellular. (R)-4'-Phosphopantothenate:L-cysteine ligase (EC 6.3.2.5), encoded by ES15_0066.
- H(+) + N-[(R)-4-phosphonatopantothenoyl]-L-cysteinate + ADP <-> ATP + N-[(R)-pantothenoyl]-L-cysteinate in the intracellular. ATP:pantothenate 4'-phosphotransferase (EC 2.7.1.33), encoded by ES15_3638.
- H(+) + (R)-4'-phosphopantothenate + ADP <-> ATP + (R)-pantothenate in the intracellular. ATP:pantothenate 4'-phosphotransferase (EC 2.7.1.33), encoded by ES15_3638.

Genes: ES15_3710, ES15_0126, ES15_1184, ES15_3709, ES15_1122, ES15_3243, ES15_3244, ES15_3711, ES15_3712, ES15_3188, ES15_3189, ES15_3220, ES15_0969, ES15_2980, ES15_3638, ES15_0066, ES15_2960, ES15_3187, ES15_3706, ES15_0071

Subsystem: Pantothenate and CoA biosynthesis